acetate conversion to acetyl-CoA in Nostoc punctiforme
Subsystem of Nostoc-punctiforme (paromita98/RECONSTRUCTION-OF-GENOME-SCALE-METABOLIC-MODEL), a genome-scale metabolic model of Nostoc punctiforme. It holds 3 reactions and 1 gene.

1. Acetate:CoA ligase (AMP-forming) (rxn00175_c0), EC 6.2.1.1
   ATP + CoA + Acetate => PPi + H+ + AMP + Acetyl-CoA  (cytosol)
   Genes: NC_010628_1_7747440_7745488
   KEGG R00235; MetaNetX MNXR95413

2. ATP:acetate adenylyltransferase (rxn00226_c0), EC 6.2.1.1
   ATP + Acetate => PPi + Acetyl adenylate  (cytosol)
   Genes: NC_010628_1_7747440_7745488
   KEGG R00316; MetaNetX MNXR105307

3. acetyl adenylate:CoA acetyltransferase (rxn00176_c0), EC 6.2.1.1
   CoA + Acetyl adenylate => H+ + AMP + Acetyl-CoA  (cytosol)
   Genes: NC_010628_1_7747440_7745488
   KEGG R00236; MetaNetX MNXR105304